One subsystem of 1311.983 (emmamglass/PATHGENN), a genome-scale metabolic model of Streptococcus agalactiae: 6 reactions and 8 genes.
The model file names no subsystems; reactions are grouped by the subsystem or pathway that their identifiers have in BiGG, VMH, KEGG or MetaCyc, so a group may be only a fragment of its pathway.
Gene identifiers with a prefix, such as sag:SAG1200, appear to be sequence matches in KEGG and can belong to other species.

1. Dttp:Alpha-D-Glucose-1-Phosphate Thymidylyltransferase, EC 2.7.7.24
   TTP + Glucose-1-phosphate ⇌ PPi + dTDPglucose  (cytosol)
   Genes: sag:SAG1200

2. Dtdp-Glucose 4,6-Dehydratase, EC 4.2.1.46
   dTDPglucose → H2O + dTDP-4-oxo-6-deoxy-D-glucose  (cytosol)
   Genes: sagm:BSA_12770

3. dTDP-4-dehydro-6-deoxy-D-glucose 3,5-epimerase, EC 5.1.3.13
   dTDP-4-oxo-6-deoxy-D-glucose ⇌ dTDP-4-oxo-L-rhamnose  (cytosol)
   Genes: sagm:BSA_12780

4. Dtdp-4-Dehydrorhamnose Reductase, EC 1.1.1.133
   NADPH + H+ + dTDP-4-oxo-L-rhamnose ⇌ dTDP-rhamnose + NADP  (cytosol)
   Genes: sak:SAK_1459

5. Hexokinase, EC 2.7.1.1, 2.7.1.2
   ATP + D-Glucose ⇌ ADP + H+ + D-glucose-6-phosphate  (cytosol)
   Genes: fmo:C4N19_01680 or myl:C3E77_01360 or sag:SAG0471

6. Myo-Inositol-1(Or 4)-Monophosphatase, EC 3.1.3.25
   Inositol 3-phosphate + H2O → Phosphate + L-Inositol  (cytosol)
   Genes: sag:SAG0994

Genes: sag:SAG1200, sagm:BSA_12780, sak:SAK_1459, sagm:BSA_12770, fmo:C4N19_01680, myl:C3E77_01360, sag:SAG0471, sag:SAG0994

Subsystem: Streptomycin biosynthesis